iJL208 with inactive CHTNDAe (jclachance/iJL208): Pentose Phosphate Pathway
Organism: an organism or community that the file does not name
5 reactions and 5 genes.

1. 6-phosphogluconolactonase (PGL), EC 3.1.1.31
   6-phospho-D-glucono-1,5-lactone + H2O => 6-Phospho-D-gluconate + H+  (cytosol)
   Genes: Mfl031 Closed in the default model.

2. ribose-5-phosphate isomerase (RPI), EC 5.3.1.6
   alpha-D-Ribose 5-phosphate <=> D-Ribulose 5-phosphate  (cytosol)
   Genes: Mfl105

3. ribulose 5-phosphate 3-epimerase (RPE), EC 5.1.3.1
   D-Ribulose 5-phosphate <=> D-Xylulose 5-phosphate  (cytosol)
   Genes: Mfl223 or Mfl640

4. transketolase (TKT1), EC 2.2.1.1
   alpha-D-Ribose 5-phosphate + D-Xylulose 5-phosphate => Glyceraldehyde 3-phosphate + Sedoheptulose 7-phosphate  (cytosol)
   Genes: Mfl349 Closed in the default model.

5. transketolase (TKT2), EC 2.2.1.1
   D-Erythrose 4-phosphate + D-Xylulose 5-phosphate => D-Fructose 6-phosphate + Glyceraldehyde 3-phosphate  (cytosol)
   Genes: Mfl349 Closed in the default model.